Cardiolipin Biosynthesis CL(16:0/i-22:0/i-22:0/23:0) (SMP0283575)

Organism: Mus musculus
Category: Metabolite Pathway / Metabolic

Summary
Cardiolipin (CL) is an important component of the inner mitochondrial membrane where it constitutes about 20% of the total lipid composition. It is essential for the optimal function of numerous enzymes that are involved in mitochondrial energy metabolism (Wikipedia). Cardiolipin biosynthesis occurs mainly in the mitochondria, but there also exists an alternative synthesis route for CDP-diacylglycerol that takes place in the endoplasmic reticulum. This second route may supplement this pathway. All membrane-localized enzymes are coloured dark green in the image. First, dihydroxyacetone phosphate (or glycerone phosphate) from glycolysis is used by the cytosolic enzyme glycerol-3-phosphate dehydrogenase [NAD(+)] to synthesize sn-glycerol 3-phosphate. Second, the mitochondrial outer membrane enzyme glycerol-3-phosphate acyltransferase esterifies an acyl-group to the sn-1 position of sn-glycerol 3-phosphate to form 1-acyl-sn-glycerol 3-phosphate (lysophosphatidic acid or LPA). Third, the enzyme 1-acyl-sn-glycerol-3-phosphate acyltransferase converts LPA into phosphatidic acid (PA or 1,2-diacyl-sn-glycerol 3-phosphate) by esterifying an acyl-group to the sn-2 position of the glycerol backbone. PA is then transferred to the inner mitochondrial membrane to continue cardiolipin synthesis. Fourth, magnesium-dependent phosphatidate cytidylyltransferase catalyzes the conversion of PA into CDP-diacylglycerol. Fifth, CDP-diacylglycerol--glycerol-3-phosphate 3-phosphatidyltransferase synthesizes phosphatidylglycerophosphate (PGP). Sixth, phosphatidylglycerophosphatase and protein-tyrosine phosphatase dephosphorylates PGP to form phosphatidylglycerol (PG). Last, cardiolipin synthase catalyzes the synthesis of cardiolipin by transferring a phosphatidyl group from a second CDP-diacylglycerol to PG. It requires a divalent metal cation cofactor.

References
PMID 3027100, PMID 3755721, PMID 3015943, PMID 1721057, PMID 16682971, PMID 16141072